iJR904 (opencobra/m_model_collection): Tyrosine, Tryptophan, and Phenylalanine Metabolism
Organism: Escherichia coli str. K-12 substr. MG1655
19 reactions and 21 genes.
The model file names no subsystems; reactions are grouped by the subsystem or pathway that their identifiers have in BiGG, VMH, KEGG or MetaCyc, so a group may be only a fragment of its pathway.

- D-Erythrose 4-phosphate + H2O + Phosphoenolpyruvate → Phosphate + 2-Dehydro-3-deoxy-D-arabino-heptonate 7-phosphate in the cytosol. 3-deoxy-D-arabino-heptulosonate 7-phosphate synthetase (EC 2.5.1.54), encoded by aroF [b2601] or aroH [b1704] or aroG [b0754].
- 2-Dehydro-3-deoxy-D-arabino-heptonate 7-phosphate → Phosphate + 3-Dehydroquinate in the cytosol. 3-dehydroquinate synthase (EC 4.2.3.4), encoded by aroB [b3389].
- 2-Oxoglutarate + L-Phenylalanine ⇌ L-Glutamate + Phenylpyruvate in the cytosol. phenylalanine transaminase (EC 2.6.1.1, 2.6.1.5, 2.6.1.57), encoded by ilvE [b3770] or tyrB [b4054] or aspC [b0928].
- 2-Oxoglutarate + L-Tyrosine ⇌ L-Glutamate + 3-(4-Hydroxyphenyl)pyruvate in the cytosol. tyrosine transaminase (EC 2.6.1.1, 2.6.1.5, 2.6.1.57), encoded by tyrB [b4054] or aspC [b0928].
- Nicotinamide adenine dinucleotide phosphate - reduced + H+ + 3-Dehydroshikimate ⇌ Nicotinamide adenine dinucleotide phosphate + Shikimate in the cytosol. shikimate dehydrogenase (EC 1.1.1.25, 1.1.1.282), encoded by aroE [b3281] or ydiB [b1692].
- ATP + Shikimate → H+ + Shikimate 5-phosphate + ADP in the cytosol. shikimate kinase (EC 2.7.1.71), encoded by aroK [b3390] or aroL [b0388].
- Phosphoenolpyruvate + Shikimate 5-phosphate ⇌ Phosphate + 5-O-(1-Carboxyvinyl)-3-phosphoshikimate in the cytosol. 3-phosphoshikimate 1-carboxyvinyltransferase (EC 2.5.1.19), encoded by aroA [b0908].
- 5-O-(1-Carboxyvinyl)-3-phosphoshikimate → Phosphate + chorismate in the cytosol. chorismate synthase (EC 4.2.3.5), encoded by aroC [b2329].
- chorismate + L-Glutamine → L-Glutamate + Pyruvate + H+ + Anthranilate in the cytosol. anthranilate synthase (EC 4.1.3.27), encoded by trpE [b1264] and trpD [b1263].
- 5-Phospho-alpha-D-ribose 1-diphosphate + Anthranilate → Diphosphate + N-(5-Phospho-D-ribosyl)anthranilate in the cytosol. anthranilate phosphoribosyltransferase (EC 2.4.2.18), encoded by trpD [b1263].
- N-(5-Phospho-D-ribosyl)anthranilate → 1-(2-Carboxyphenylamino)-1-deoxy-D-ribulose 5-phosphate in the cytosol. phosphoribosylanthranilate isomerase (irreversible) (EC 5.3.1.24), encoded by trpC [b1262].
- H+ + 1-(2-Carboxyphenylamino)-1-deoxy-D-ribulose 5-phosphate → H2O + C'-(3-Indolyl)-glycerol 3-phosphate + CO2 in the cytosol. indole-3-glycerol-phosphate synthase (EC 4.1.1.48), encoded by trpC [b1262].
- L-Serine + C'-(3-Indolyl)-glycerol 3-phosphate → H2O + L-Tryptophan + Glyceraldehyde 3-phosphate in the cytosol. tryptophan synthase (indoleglycerol phosphate) (EC 4.2.1.20), encoded by trpA [b1260] and trpB [b1261].
- H2O + L-Tryptophan ⇌ Pyruvate + Ammonium + Indole in the cytosol. Tryptophanase (L-tryptophan) (EC 4.1.99.1), encoded by tnaA [b3708].
- L-Serine + Indole → H2O + L-Tryptophan in the cytosol. tryptophan synthase (indole) (EC 4.2.1.122, 4.2.1.20), encoded by trpA [b1260] and trpB [b1261].
- C'-(3-Indolyl)-glycerol 3-phosphate → Glyceraldehyde 3-phosphate + Indole in the cytosol. tryptophan synthase (indoleglycerol phosphate) (EC 4.1.2.8, 4.2.1.20), encoded by trpA [b1260] and trpB [b1261].
- chorismate → Prephenate in the cytosol. chorismate mutase (EC 5.4.99.5), encoded by tyrA [b2600] or pheA [b2599].
- Prephenate + Nicotinamide adenine dinucleotide → CO2 + 3-(4-Hydroxyphenyl)pyruvate + Nicotinamide adenine dinucleotide - reduced in the cytosol. prephenate dehydrogenase (EC 1.3.1.12), encoded by tyrA [b2600].
- H+ + Prephenate → H2O + CO2 + Phenylpyruvate in the cytosol. prephenate dehydratase (EC 4.2.1.51, 4.2.1.91), encoded by pheA [b2599].